A KEGG organism pathway
Organism: Lysobacter enzymogenes C3 (Prokaryotes > Bacteria > other Gammaproteobacteria > Lysobacter) (part 1 of 2)
Projected from a reference pathway through KEGG orthologs, so not all of it need apply to this organism.

## Reaction sequence 1
Step 1: L-Glutamate => L-Glutamyl-tRNA(Glu). tRNA(Glu) + L-Glutamate + ATP <=> L-Glutamyl-tRNA(Glu) + Diphosphate + AMP (R05578, EC 6.1.1.17). Catalysed by glutamyl-tRNA synthetase: gltX (GLE_1348).
Step 2: L-Glutamyl-tRNA(Glu) => (S)-4-Amino-5-oxopentanoate. L-Glutamyl-tRNA(Glu) + NADPH + H+ <=> (S)-4-Amino-5-oxopentanoate + tRNA(Glu) + NADP+ (R04109, EC 1.2.1.70). Catalysed by glutamyl-tRNA reductase: hemA (GLE_3814).
Step 3: (S)-4-Amino-5-oxopentanoate => 5-Aminolevulinate. 5-Aminolevulinate <=> (S)-4-Amino-5-oxopentanoate (R02272, EC 5.4.3.8). Catalysed by glutamate-1-semialdehyde 2,1-aminomutase: hemL (GLE_0873).
Step 4: 5-Aminolevulinate => Porphobilinogen. 2 5-Aminolevulinate <=> Porphobilinogen + 2 H2O (R00036, EC 4.2.1.24). Catalysed by porphobilinogen synthase: hemB (GLE_4992).
Step 5: Porphobilinogen => Hydroxymethylbilane. 4 Porphobilinogen + H2O <=> Hydroxymethylbilane + 4 Ammonia (R00084, EC 2.5.1.61). Catalysed by hydroxymethylbilane synthase: hemC (GLE_4552).
Step 6: Hydroxymethylbilane => Uroporphyrinogen III. Hydroxymethylbilane <=> Uroporphyrinogen III + H2O (R03165, EC 4.2.1.75). Catalysed by uroporphyrinogen-III synthase: hemD (GLE_5035).
Step 7: Uroporphyrinogen III => Coproporphyrinogen III. Uroporphyrinogen III <=> Coproporphyrinogen III + 4 CO2 (R03197, EC 4.1.1.37). Catalysed by uroporphyrinogen decarboxylase: hemE (GLE_1147).
Step 8: Coproporphyrinogen III => Protoporphyrinogen IX. Coproporphyrinogen III + Oxygen <=> Protoporphyrinogen IX + 2 CO2 + 2 H2O (R03220, EC 1.3.3.3). Catalysed by coproporphyrinogen III oxidase: hemF (GLE_4939). Alternatively: Coproporphyrinogen III + 2 S-Adenosyl-L-methionine <=> Protoporphyrinogen IX + 2 CO2 + 2 L-Methionine + 2 5'-Deoxyadenosine (R06895, EC 1.3.98.3). Catalysed by oxygen-independent coproporphyrinogen III oxidase: GLE_2870.
Step 9: Protoporphyrinogen IX => Protoporphyrin. Protoporphyrinogen IX + 3 Acceptor <=> Protoporphyrin + 3 Reduced acceptor (R12605, EC 1.3.99.-). Catalysed by protoporphyrinogen IX oxidase: GLE_1437.
Step 10: Protoporphyrin => Heme. Protoporphyrin + Fe2+ <=> Heme + 2 H+ (R00310, EC 4.98.1.1). Catalysed by protoporphyrin/coproporphyrin ferrochelatase: hemH (GLE_0119).

## Reaction sequence 2
Step 1: Cob(II)yrinate a,c diamide => Adenosyl cobyrinate a,c diamide. 2 ATP + 2 Cob(II)yrinate a,c diamide + [Reduced NADPH---hemoprotein reductase] <=> 2 Triphosphate + 2 Adenosyl cobyrinate a,c diamide + [Oxidized NADPH---hemoprotein reductase] (R12184, EC 2.5.1.17). Catalysed by cob(I)alamin adenosyltransferase: GLE_3907; cob(I)alamin adenosyltransferase: cobO (GLE_4089).
Step 2: Adenosyl cobyrinate a,c diamide => Adenosyl cobyrinate hexaamide. Adenosyl cobyrinate a,c diamide + 4 L-Glutamine + 4 ATP + 4 H2O <=> Adenosyl cobyrinate hexaamide + 4 L-Glutamate + 4 Orthophosphate + 4 ADP (R05225, EC 6.3.5.10). Catalysed by adenosylcobyric acid synthase: cobQ (GLE_4085).
Step 3: Adenosyl cobyrinate hexaamide => Adenosyl cobinamide. ATP + Adenosyl cobyrinate hexaamide + (R)-1-Aminopropan-2-ol <=> ADP + Orthophosphate + Adenosyl cobinamide (R07302, EC 6.3.1.10). Catalysed by cobalamin biosynthesis protein CobC: GLE_4086; adenosylcobinamide-phosphate synthase: GLE_4087.
Step 4: Adenosyl cobinamide => Adenosyl cobinamide phosphate. Adenosyl cobinamide + ATP <=> Adenosyl cobinamide phosphate + ADP (R05221, EC 2.7.1.156). Catalysed by adenosylcobinamide kinase / adenosylcobinamide-phosphate guanylyltransferase: cobU (GLE_4084). Alternatively: Adenosyl cobinamide + GTP <=> Adenosyl cobinamide phosphate + GDP (R06558, EC 2.7.1.156). Catalysed by adenosylcobinamide kinase / adenosylcobinamide-phosphate guanylyltransferase: cobU.
* Alternative to steps 3-4: Adenosyl cobyrinate hexaamide => Adenosyl cobinamide phosphate. Adenosyl cobyrinate hexaamide + D-1-Aminopropan-2-ol O-phosphate + ATP <=> Adenosyl cobinamide phosphate + ADP + Orthophosphate (R06529, EC 6.3.1.10). Catalysed by cobalamin biosynthesis protein CobC: GLE_4086; adenosylcobinamide-phosphate synthase: GLE_4087.
Step 5: Adenosyl cobinamide phosphate => Adenosine-GDP-cobinamide. Adenosyl cobinamide phosphate + GTP <=> Adenosine-GDP-cobinamide + Diphosphate (R05222, EC 2.7.7.62). Catalysed by adenosylcobinamide kinase / adenosylcobinamide-phosphate guanylyltransferase: cobU.
Step 6: New starting compound: Dimethylbenzimidazole => N1-(5-Phospho-alpha-D-ribosyl)-5,6-dimethylbenzimidazole. Nicotinate D-ribonucleotide + Dimethylbenzimidazole <=> Nicotinate + N1-(5-Phospho-alpha-D-ribosyl)-5,6-dimethylbenzimidazole + H+ (R04148, EC 2.4.2.21). Catalysed by nicotinate-nucleotide--dimethylbenzimidazole phosphoribosyltransferase: cobT (GLE_4083).
Step 7: N1-(5-Phospho-alpha-D-ribosyl)-5,6-dimethylbenzimidazole => alpha-Ribazole. N1-(5-Phospho-alpha-D-ribosyl)-5,6-dimethylbenzimidazole + H2O <=> alpha-Ribazole + Orthophosphate (R04594, EC 3.1.3.73). Catalysed by alpha-ribazole phosphatase: GLE_4082.
Step 8: Adenosine-GDP-cobinamide + alpha-Ribazole => Cobamide coenzyme. Cobamide coenzyme + GMP <=> Adenosine-GDP-cobinamide + alpha-Ribazole (R05223, EC 2.7.8.26). Catalysed by adenosylcobinamide-GDP ribazoletransferase: cobS (GLE_4081).

## Reaction sequence 3
Step 1: GTP => 2,5-Diamino-6-(5-phospho-D-ribosylamino)pyrimidin-4(3H)-one. GTP + 4 H2O <=> Formate + 2,5-Diamino-6-(5-phospho-D-ribosylamino)pyrimidin-4(3H)-one + 2 Orthophosphate (R00425, EC 3.5.4.25). Catalysed by 3,4-dihydroxy 2-butanone 4-phosphate synthase / GTP cyclohydrolase II: ribB (GLE_4152).
Step 2: 2,5-Diamino-6-(5-phospho-D-ribosylamino)pyrimidin-4(3H)-one => 5-Amino-6-(5'-phosphoribosylamino)uracil. 2,5-Diamino-6-(5-phospho-D-ribosylamino)pyrimidin-4(3H)-one + H2O <=> 5-Amino-6-(5'-phosphoribosylamino)uracil + Ammonia (R03459, EC 3.5.4.26). Catalysed by diaminohydroxyphosphoribosylaminopyrimidine deaminase / 5-amino-6-(5-phosphoribosylamino)uracil reductase: ribD (GLE_4156).
Step 3: 5-Amino-6-(5'-phosphoribosylamino)uracil => 5-Amino-6-(5'-phospho-D-ribitylamino)uracil. 5-Amino-6-(5'-phospho-D-ribitylamino)uracil + NADP+ <=> 5-Amino-6-(5'-phosphoribosylamino)uracil + NADPH + H+ (R03458, EC 1.1.1.193). Catalysed by diaminohydroxyphosphoribosylaminopyrimidine deaminase / 5-amino-6-(5-phosphoribosylamino)uracil reductase: ribD.
Step 4: 5-Amino-6-(5'-phospho-D-ribitylamino)uracil => 5-Amino-6-(1-D-ribitylamino)uracil. 5-Amino-6-(5'-phospho-D-ribitylamino)uracil + H2O <=> 5-Amino-6-(1-D-ribitylamino)uracil + Orthophosphate (R07280, EC 3.1.3.104). Catalysed by FMN hydrolase / 5-amino-6-(5-phospho-D-ribitylamino)uracil phosphatase: GLE_4457.
Step 5: New starting compound: D-Ribulose 5-phosphate => L-3,4-Dihydroxybutan-2-one 4-phosphate. D-Ribulose 5-phosphate <=> L-3,4-Dihydroxybutan-2-one 4-phosphate + Formate (R07281, EC 4.1.99.12). Catalysed by 3,4-dihydroxy 2-butanone 4-phosphate synthase / GTP cyclohydrolase II: ribB.
Step 6: 5-Amino-6-(1-D-ribitylamino)uracil + L-3,4-Dihydroxybutan-2-one 4-phosphate => 6,7-Dimethyl-8-(D-ribityl)lumazine. 5-Amino-6-(1-D-ribitylamino)uracil + L-3,4-Dihydroxybutan-2-one 4-phosphate <=> 6,7-Dimethyl-8-(D-ribityl)lumazine + 2 H2O + Orthophosphate (R04457, EC 2.5.1.78). Catalysed by 6,7-dimethyl-8-ribityllumazine synthase: ribH (GLE_4151).
Step 7: 6,7-Dimethyl-8-(D-ribityl)lumazine => Riboflavin. 2 6,7-Dimethyl-8-(D-ribityl)lumazine <=> Riboflavin + 5-Amino-6-(1-D-ribitylamino)uracil (R00066, EC 2.5.1.9). Catalysed by riboflavin synthase: ribE (GLE_4153).
Step 8: Riboflavin => FMN. ATP + Riboflavin <=> ADP + FMN (R00549, EC 2.7.1.26). Catalysed by riboflavin kinase / FMN adenylyltransferase: ribF (GLE_3287).
Step 9: FMN => FAD. ATP + FMN <=> Diphosphate + FAD (R00161, EC 2.7.7.2). Catalysed by riboflavin kinase / FMN adenylyltransferase: ribF.

## Reaction sequence 4
Step 1: L-Glutamyl-tRNA(Glu) => (S)-4-Amino-5-oxopentanoate. Reaction R04109 (hemA), as in step 2 of reaction sequence 1.
Step 2: (S)-4-Amino-5-oxopentanoate => 5-Aminolevulinate. Reaction R02272 (hemL), as in step 3 of reaction sequence 1.
Step 3: 5-Aminolevulinate => Porphobilinogen. Reaction R00036 (hemB), as in step 4 of reaction sequence 1.
Step 4: Porphobilinogen => Hydroxymethylbilane. Reaction R00084 (hemC), as in step 5 of reaction sequence 1.
Step 5: Hydroxymethylbilane => Uroporphyrinogen III. Reaction R03165 (hemD), as in step 6 of reaction sequence 1.
Step 6: Uroporphyrinogen III => Precorrin 2. 2 S-Adenosyl-L-methionine + Uroporphyrinogen III <=> 2 S-Adenosyl-L-homocysteine + Precorrin 2 (R03194, EC 2.1.1.107). Catalysed by uroporphyrin-III C-methyltransferase / precorrin-2 dehydrogenase / sirohydrochlorin ferrochelatase: cobA (GLE_1230); uroporphyrin-III C-methyltransferase: cysG (GLE_5036).
Step 7: Precorrin 2 => Sirohydrochlorin. Precorrin 2 + NAD+ <=> Sirohydrochlorin + NADH + H+ (R03947, EC 1.3.1.76). Catalysed by uroporphyrin-III C-methyltransferase / precorrin-2 dehydrogenase / sirohydrochlorin ferrochelatase: cobA.
Step 8: Sirohydrochlorin => Siroheme. Siroheme + 2 H+ <=> Fe2+ + Sirohydrochlorin (R02864, EC 4.99.1.4). Catalysed by uroporphyrin-III C-methyltransferase / precorrin-2 dehydrogenase / sirohydrochlorin ferrochelatase: cobA.

## Reaction sequence 5 (genes listed for only part of it)
Step 1: GTP => Formamidopyrimidine nucleoside triphosphate. GTP + H2O <=> Formamidopyrimidine nucleoside triphosphate (R00428, EC 3.5.4.16). Catalysed by GTP cyclohydrolase IA: folE (GLE_0069); GTP cyclohydrolase IB: GLE_1820.
Step 2: Formamidopyrimidine nucleoside triphosphate => 2,5-Diaminopyrimidine nucleoside triphosphate. Formamidopyrimidine nucleoside triphosphate + H2O <=> 2,5-Diaminopyrimidine nucleoside triphosphate + Formate (R05046, EC 3.5.4.16). Catalysed by GTP cyclohydrolase IA: folE; GTP cyclohydrolase IB: GLE_1820.
Step 3: 2,5-Diaminopyrimidine nucleoside triphosphate <=> 2,5-Diamino-6-(5'-triphosphoryl-3',4'-trihydroxy-2'-oxopentyl)-amino-4-oxopyrimidine (R05048, EC 3.5.4.16). Catalysed by GTP cyclohydrolase IA: folE; GTP cyclohydrolase IB: GLE_1820.
Step 4: 2,5-Diamino-6-(5'-triphosphoryl-3',4'-trihydroxy-2'-oxopentyl)-amino-4-oxopyrimidine => 7,8-Dihydroneopterin 3'-triphosphate. 7,8-Dihydroneopterin 3'-triphosphate + H2O <=> 2,5-Diamino-6-(5'-triphosphoryl-3',4'-trihydroxy-2'-oxopentyl)-amino-4-oxopyrimidine (R04639, EC 3.5.4.16). Catalysed by GTP cyclohydrolase IA: folE; GTP cyclohydrolase IB: GLE_1820.
Step 5: 7,8-Dihydroneopterin 3'-triphosphate => Dihydroneopterin phosphate. Reaction R04638. No gene is listed for this step.
Step 6: Dihydroneopterin phosphate => 7,8-Dihydroneopterin. Reaction R04621. No gene is listed for this step.
* Alternative to steps 5-6: 7,8-Dihydroneopterin 3'-triphosphate => 7,8-Dihydroneopterin. 7,8-Dihydroneopterin 3'-triphosphate + 3 H2O <=> 7,8-Dihydroneopterin + 3 Orthophosphate (R04620, EC 3.1.3.1). Catalysed by alkaline phosphatase: GLE_1439, GLE_4402; alkaline phosphatase D: GLE_2381.
Step 7: 7,8-Dihydroneopterin => 6-(Hydroxymethyl)-7,8-dihydropterin. 7,8-Dihydroneopterin <=> Glycolaldehyde + 6-(Hydroxymethyl)-7,8-dihydropterin (R03504, EC 4.1.2.25). Catalysed by 7,8-dihydroneopterin aldolase/epimerase/oxygenase: folB (GLE_0311).
Step 8: 6-(Hydroxymethyl)-7,8-dihydropterin => 6-Hydroxymethyl-7,8-dihydropterin diphosphate. ATP + 6-(Hydroxymethyl)-7,8-dihydropterin <=> AMP + 6-Hydroxymethyl-7,8-dihydropterin diphosphate (R03503, EC 2.7.6.3). Catalysed by 2-amino-4-hydroxy-6-hydroxymethyldihydropteridine diphosphokinase: GLE_3012, folK (GLE_3177).
Step 9: From the product of step 7: 6-(Hydroxymethyl)-7,8-dihydropterin => Dihydropteroate. 6-(Hydroxymethyl)-7,8-dihydropterin + 4-Aminobenzoate <=> Dihydropteroate + H2O (R03066, EC 2.5.1.15). Catalysed by dihydropteroate synthase: folP (GLE_1508).
Step 10: From the product of step 8: 6-Hydroxymethyl-7,8-dihydropterin diphosphate => Dihydropteroate. 6-Hydroxymethyl-7,8-dihydropterin diphosphate + 4-Aminobenzoate <=> Diphosphate + Dihydropteroate (R03067, EC 2.5.1.15). Catalysed by dihydropteroate synthase: folP.
Step 11: Dihydropteroate => Dihydrofolate. ATP + Dihydropteroate + L-Glutamate <=> ADP + Orthophosphate + Dihydrofolate (R02237, EC 6.3.2.12, 6.3.2.17). Catalysed by dihydrofolate synthase / folylpolyglutamate synthase: folC (GLE_1336).
Step 12: Dihydrofolate <=> Tetrahydrofolate. Tetrahydrofolate + NAD+ <=> Dihydrofolate + NADH + H+ (R00936, EC 1.5.1.3). Catalysed by dihydrofolate reductase: folA (GLE_3918). Alternatively: Tetrahydrofolate + NADP+ <=> Dihydrofolate + NADPH + H+ (R00939, EC 1.5.1.3). Catalysed by dihydrofolate reductase: folA.

## Reaction sequence 6
Step 1: UMP <=> UDP. ATP + UMP <=> ADP + UDP (R00158, EC 2.7.4.22). Catalysed by uridylate kinase: pyrH (GLE_3369).
Step 2: UDP <=> UTP. ATP + UDP <=> ADP + UTP (R00156, EC 2.7.4.6). Catalysed by nucleoside-diphosphate kinase: ndk (GLE_2911).
Step 3: UTP => CTP. ATP + UTP + Ammonia <=> ADP + Orthophosphate + CTP (R00571, EC 6.3.4.2). Catalysed by CTP synthase: pyrG (GLE_1483). Alternatively: ATP + UTP + L-Glutamine + H2O <=> ADP + Orthophosphate + CTP + L-Glutamate (R00573, EC 6.3.4.2). Catalysed by CTP synthase: pyrG.
Step 4: CTP <=> CDP. ATP + CDP <=> ADP + CTP (R00570, EC 2.7.4.6). Catalysed by nucleoside-diphosphate kinase: ndk.

## Reaction sequence 7
Step 1: Pantothenate => D-4'-Phosphopantothenate. ATP + Pantothenate <=> ADP + D-4'-Phosphopantothenate (R03018, EC 2.7.1.33). Catalysed by type III pantothenate kinase: GLE_4335.
Step 2: D-4'-Phosphopantothenate => (R)-4'-Phosphopantothenoyl-L-cysteine. CTP + D-4'-Phosphopantothenate + L-Cysteine <=> CMP + Diphosphate + (R)-4'-Phosphopantothenoyl-L-cysteine (R04231, EC 6.3.2.5). Catalysed by phosphopantothenoylcysteine decarboxylase / phosphopantothenate---cysteine ligase: coaBC (GLE_0252).
Step 3: (R)-4'-Phosphopantothenoyl-L-cysteine => Pantetheine 4'-phosphate. (R)-4'-Phosphopantothenoyl-L-cysteine <=> Pantetheine 4'-phosphate + CO2 (R03269, EC 4.1.1.36). Catalysed by phosphopantothenoylcysteine decarboxylase / phosphopantothenate---cysteine ligase: coaBC.
Step 4: Pantetheine 4'-phosphate => Dephospho-CoA. ATP + Pantetheine 4'-phosphate <=> Diphosphate + Dephospho-CoA (R03035, EC 2.7.7.3). Catalysed by pantetheine-phosphate adenylyltransferase: coaD (GLE_3532).
Step 5: Dephospho-CoA => CoA. ATP + Dephospho-CoA <=> ADP + CoA (R00130, EC 2.7.1.24). Catalysed by dephospho-CoA kinase: coaE (GLE_4119).

## Reaction sequence 8
Step 1: Pimeloyl-[acyl-carrier protein] => 8-Amino-7-oxononanoate. Pimeloyl-[acyl-carrier protein] + L-Alanine <=> 8-Amino-7-oxononanoate + Acyl-carrier protein + CO2 (R10124, EC 2.3.1.47). Catalysed by 8-amino-7-oxononanoate synthase: bioF (GLE_0062).
Step 2: New starting compound: Pimeloyl-CoA => 8-Amino-7-oxononanoate. Pimeloyl-CoA + L-Alanine <=> 8-Amino-7-oxononanoate + CoA + CO2 (R03210, EC 2.3.1.47). Catalysed by 8-amino-7-oxononanoate synthase: bioF.
Step 3: 8-Amino-7-oxononanoate => 7,8-Diaminononanoate. S-Adenosyl-L-methionine + 8-Amino-7-oxononanoate <=> S-Adenosyl-4-methylthio-2-oxobutanoate + 7,8-Diaminononanoate (R03231, EC 2.6.1.62). Catalysed by adenosylmethionine---8-amino-7-oxononanoate aminotransferase: bioA (GLE_3946).
Step 4: 7,8-Diaminononanoate => Dethiobiotin. ATP + 7,8-Diaminononanoate + CO2 <=> ADP + Orthophosphate + Dethiobiotin (R03182, EC 6.3.3.3). Catalysed by dethiobiotin synthetase: bioD (GLE_0718).
Step 5: Dethiobiotin => Biotin. Dethiobiotin + Sulfur donor + 2 S-Adenosyl-L-methionine + 2 e- + 2 H+ <=> Biotin + 2 L-Methionine + 2 5'-Deoxyadenosine (R01078, EC 2.8.1.6). Catalysed by biotin synthase: bioB (GLE_0061).

## Reaction sequence 9
Step 1: GTP => (8S)-3',8-Cyclo-7,8-dihydroguanosine 5'-triphosphate. GTP + S-Adenosyl-L-methionine + Reduced acceptor <=> (8S)-3',8-Cyclo-7,8-dihydroguanosine 5'-triphosphate + 5'-Deoxyadenosine + L-Methionine + Acceptor (R09394, EC 4.1.99.22). Catalysed by GTP 3',8-cyclase: moaA (GLE_1668).
Step 2: (8S)-3',8-Cyclo-7,8-dihydroguanosine 5'-triphosphate => Precursor Z. (8S)-3',8-Cyclo-7,8-dihydroguanosine 5'-triphosphate + H2O <=> Precursor Z + Diphosphate (R11372, EC 4.6.1.17). Catalysed by cyclic pyranopterin monophosphate synthase: moaC (GLE_1670).
Step 3: Precursor Z => Molybdopterin. Precursor Z + 2 Thiocarboxy-[sulfur-carrier protein] <=> Molybdopterin + 2 Sulfur-carrier protein (R09395, EC 2.8.1.12). Catalysed by molybdopterin synthase catalytic subunit: moaE (GLE_1672).
Step 4: Molybdopterin => Adenylated molybdopterin. ATP + Molybdopterin <=> Diphosphate + Adenylated molybdopterin (R09726, EC 2.7.7.75). Catalysed by molybdopterin adenylyltransferase: moaB (GLE_3820).
Step 5: Adenylated molybdopterin => Molybdoenzyme molybdenum cofactor. Adenylated molybdopterin + Molybdate <=> Molybdoenzyme molybdenum cofactor + AMP + H2O (R09735, EC 2.10.1.1). Catalysed by molybdopterin molybdotransferase: GLE_2903.

## Reaction sequence 10
Step 1: IMP => N6-(1,2-Dicarboxyethyl)-AMP. GTP + IMP + L-Aspartate <=> GDP + Orthophosphate + N6-(1,2-Dicarboxyethyl)-AMP (R01135, EC 6.3.4.4). Catalysed by adenylosuccinate synthase: purA (GLE_1516).
Step 2: N6-(1,2-Dicarboxyethyl)-AMP => AMP. N6-(1,2-Dicarboxyethyl)-AMP <=> Fumarate + AMP (R01083, EC 4.3.2.2). Catalysed by adenylosuccinate lyase: GLE_0888, GLE_0889, purB (GLE_2716).
Step 3: AMP => ADP. ATP + AMP <=> 2 ADP (R00127, EC 2.7.4.3). Catalysed by adenylate kinase: GLE_0857.
Step 4: ADP => ATP. ATP + NDP <=> ADP + Nucleoside triphosphate (R00331, EC 2.7.4.6). Catalysed by nucleoside-diphosphate kinase: ndk.

## Reaction sequence 11
Step 1: Octanoyl-[acp] => [Lipoyl-carrier protein E2]-N6-octanoyl-L-lysine. Octanoyl-[acp] + Lipoyl-carrier protein E2 <=> [Lipoyl-carrier protein E2]-N6-octanoyl-L-lysine + Acyl-carrier protein (R12427, EC 2.3.1.181). Catalysed by lipoyl(octanoyl) transferase: lipB (GLE_4476).
Step 2: [Lipoyl-carrier protein E2]-N6-octanoyl-L-lysine => Enzyme N6-(dihydrolipoyl)lysine. [Lipoyl-carrier protein E2]-N6-octanoyl-L-lysine + [Fe-S] cluster scaffold protein carrying a [4Fe-4S]2+ cluster + 2 S-Adenosyl-L-methionine + 2 Reduced [2Fe-2S] ferredoxin + 8 H+ <=> Enzyme N6-(dihydrolipoyl)lysine + [Fe-S] cluster scaffold protein + 2 Hydrogen sulfide + 4 Fe2+ + 2 L-Methionine + 2 5'-Deoxyadenosine + 2 Oxidized [2Fe-2S] ferredoxin (R12423, EC 2.8.1.8). Catalysed by lipoyl synthase: lipA (GLE_4475).
Step 3: From the substrate of step 1: Octanoyl-[acp] => [Glycine cleavage system H]-N6-octanoyl-L-lysine. Octanoyl-[acp] + Glycine cleavage system H <=> [Glycine cleavage system H]-N6-octanoyl-L-lysine + Acyl-carrier protein (R12428, EC 2.3.1.181). Catalysed by lipoyl(octanoyl) transferase: lipB.
Step 4: [Glycine cleavage system H]-N6-octanoyl-L-lysine => Dihydrolipoylprotein. [Glycine cleavage system H]-N6-octanoyl-L-lysine + [Fe-S] cluster scaffold protein carrying a [4Fe-4S]2+ cluster + 2 S-Adenosyl-L-methionine + 2 Reduced [2Fe-2S] ferredoxin + 8 H+ <=> Dihydrolipoylprotein + [Fe-S] cluster scaffold protein + 2 Hydrogen sulfide + 4 Fe2+ + 2 L-Methionine + 2 5'-Deoxyadenosine + 2 Oxidized [2Fe-2S] ferredoxin (R12424, EC 2.8.1.8). Catalysed by lipoyl synthase: lipA.

## Reaction sequence 12
Step 1: L-Glutamate => gamma-L-Glutamyl-L-cysteine. ATP + L-Glutamate + L-Cysteine <=> ADP + Orthophosphate + gamma-L-Glutamyl-L-cysteine (R00894, EC 6.3.2.2). Catalysed by glutamate---cysteine ligase: GLE_0347.
Step 2: gamma-L-Glutamyl-L-cysteine => Glutathione. ATP + gamma-L-Glutamyl-L-cysteine + Glycine <=> ADP + Orthophosphate + Glutathione (R00497, EC 6.3.2.3). Catalysed by glutathione synthase: gshB (GLE_3964).

## Reaction sequence 13 (genes listed for only part of it)
Step 1: Malonyl-[acyl-carrier protein] => Malonyl-[acp] methyl ester. S-Adenosyl-L-methionine + Malonyl-[acyl-carrier protein] <=> S-Adenosyl-L-homocysteine + Malonyl-[acp] methyl ester (R09543, EC 2.1.1.197). Catalysed by malonyl-CoA O-methyltransferase: bioC (GLE_0065).
Step 2: Malonyl-[acp] methyl ester => 3-Ketoglutaryl-[acp] methyl ester. Malonyl-[acp] methyl ester + Malonyl-[acyl-carrier protein] <=> 3-Ketoglutaryl-[acp] methyl ester + CO2 + Acyl-carrier protein (R10115, EC 2.3.1.179, 2.3.1.41). Catalysed by 3-oxoacyl-[acyl-carrier-protein] synthase I: GLE_3334, GLE_4967; 3-oxoacyl-[acyl-carrier-protein] synthase II: fabF (GLE_1694).
Step 3: 3-Ketoglutaryl-[acp] methyl ester => 3-Hydroxyglutaryl-[acp] methyl ester. 3-Ketoglutaryl-[acp] methyl ester + NADPH + H+ <=> 3-Hydroxyglutaryl-[acp] methyl ester + NADP+ (R10116, EC 1.1.1.100). Catalysed by 3-oxoacyl-[acyl-carrier protein] reductase: fabG (GLE_1692), GLE_2191, GLE_2660, GLE_4521, GLE_4971, GLE_5051.
Step 4: 3-Hydroxyglutaryl-[acp] methyl ester => Enoylglutaryl-[acp] methyl ester. 3-Hydroxyglutaryl-[acp] methyl ester <=> Enoylglutaryl-[acp] methyl ester + H2O (R10117, EC 4.2.1.59). Catalysed by 3-hydroxyacyl-[acyl-carrier-protein] dehydratase: fabZ (GLE_3381), GLE_4976.
Step 5: Enoylglutaryl-[acp] methyl ester => Glutaryl-[acp] methyl ester. Reaction R10118. No gene is listed for this step.

Name of this pathway: Biosynthesis of cofactors - Lysobacter enzymogenes C3
KEGG pathway lez01240
Class: Pathway map
